One subsystem of Path2Models BMID000000141932, a genome-scale metabolic model of Rhizobium fredii (strain HH103): 14 reactions and 9 genes.
The model assigns no subsystems; reactions are grouped by the KEGG pathway of their KEGG reaction, so a group may be only a fragment of its pathway. Arrows are two-way because the pipeline did not curate directions.

reaction | equation | compartment | EC | gene rule | PMID
5-fluoromuconolactone lactonohydrolase | H2O + 5-Fluoromuconolactone ⇌ 2 H(+) + maleylacetate + fluoride | intracellular | 3.1.1.45 | SFHH103_00448 | -
4-fluoromuconolactone lactonohydrolase | H2O + 4-Fluoromuconolactone ⇌ 2 H(+) + maleylacetate + fluoride | intracellular | 3.1.1.45 | SFHH103_00448 | -
3-fluorocatechol:oxygen 1,2-oxidoreductase | 2 H(+) + 2-fluoromuconate ⇌ dioxygen + 3-fluorocatechol | intracellular | 1.13.11.1 | SFHH103_03577 | -
3-fluorocyclohexadiene-cis,cis-1,2-diol-1-carboxylate:NAD+oxidoreductase (decarboxylating) | H(+) + NAD(+) + 3-Fluorocyclohexadiene-cis,cis-1,2-diol-1-carboxylate ⇌ H(+) + NADH(2-) + CO(2) + 3-fluorocatechol | intracellular | 1.3.1.25 | SFHH103_03581 | -
4-fluorocyclohexadiene-cis,cis-1,2-diol-1-carboxylate:NAD+oxidoreductase (decarboxylating) | H(+) + NAD(+) + 4-Fluorocyclohexadiene-cis,cis-1,2-diol-1-carboxylate ⇌ H(+) + NADH(2-) + CO(2) + 4-Fluorocatechol | intracellular | 1.3.1.25 | SFHH103_03581 | -
5-Fluorocyclohexadiene-cis,cis-1,2-diol-1-carboxylate:NAD+oxidoreductase (decarboxylating) | H(+) + NAD(+) + 5-Fluorocyclohexadiene-cis,cis-1,2-diol-1-carboxylate ⇌ H(+) + NADH(2-) + CO(2) + 4-Fluorocatechol | intracellular | 1.3.1.25 | SFHH103_03581 | -
4-fluorocatechol:oxygen 1,2-oxidoreductase | 2 H(+) + 3-Fluoro-cis,cis-muconate ⇌ dioxygen + 4-Fluorocatechol | intracellular | 1.13.11.1 | SFHH103_03577 | -
3-fluorobenzoate,NADH:oxygen oxidoreductase (1,2-hydroxylating) | H(+) + NADH(2-) + dioxygen + 3-fluorobenzoate ⇌ NAD(+) + 5-Fluorocyclohexadiene-cis,cis-1,2-diol-1-carboxylate | intracellular | 1.14.12.10 | SFHH103_03578 or SFHH103_03579 or SFHH103_03580 | -
4-fluorobenzoate,NADH:oxygen oxidoreductase (1,2-hydroxylating) | H(+) + NADH(2-) + dioxygen + 4-fluorobenzoate ⇌ NAD(+) + 4-Fluorocyclohexadiene-cis,cis-1,2-diol-1-carboxylate | intracellular | 1.14.12.10 | SFHH103_03578 or SFHH103_03579 or SFHH103_03580 | -
2-fluorobenzoate,NADH:oxygen oxidoreductase (1,2-hydroxylating) | H(+) + NADH(2-) + dioxygen + 2-fluorobenzoate ⇌ NAD(+) + 2-Fluorocyclohexadiene-cis,cis-1,2-diol-1-carboxylate | intracellular | 1.14.12.10 | SFHH103_03578 or SFHH103_03579 or SFHH103_03580 | -
2-fluorobenzoate,NADH:oxygen oxidoreductase (1,2-hydroxylating) | H(+) + NADH(2-) + dioxygen + 2-fluorobenzoate ⇌ NAD(+) + 6-Fluorocyclohexadiene-cis,cis-1,2-diol-1-carboxylate | intracellular | 1.14.12.10 | SFHH103_03578 or SFHH103_03579 or SFHH103_03580 | -
3-fluorobenzoate,NADH:oxygen oxidoreductase (1,2-hydroxylating) | H(+) + NADH(2-) + dioxygen + 3-fluorobenzoate ⇌ NAD(+) + 3-Fluorocyclohexadiene-cis,cis-1,2-diol-1-carboxylate | intracellular | 1.14.12.10 | SFHH103_03578 or SFHH103_03579 or SFHH103_03580 | -
4-fluoromuconolactone lyase (decyclizing) | H(+) + 3-Fluoro-cis,cis-muconate ⇌ 4-Fluoromuconolactone | intracellular | 5.5.1.1 | SFHH103_03575 | -
3,5-dibromo-4-hydroxybenzamide hydro-lyase (nitrile-forming) | H2O + 3,5-dibromo-4-oxidobenzonitrile(1-) ⇌ 3,5-Dibromo-4-hydroxybenzamide | intracellular | 4.2.1.84 | SFHH103_01944 or SFHH103_01945 | -

Subsystem: Fluorobenzoate degradation